One subsystem of KBase model GCF_000009045.1, a genome-scale metabolic model of Bacillus subtilis subsp. subtilis str. 168: 8 reactions and 10 genes.
The model file names no subsystems; reactions are grouped by the subsystem or pathway that their identifiers have in BiGG, VMH, KEGG or MetaCyc, so a group may be only a fragment of its pathway.

1. Lactose galactohydrolase, EC 3.2.1.108, 3.2.1.23
   H2O + LACT <-> D-Glucose + Galactose  (cytosol)
   Genes: rhgZ and ganA

2. Maltodextrin glucosidase (maltopentaose)
   H2O + Maltopentaose <-> D-Glucose + Maltotetraose  (cytosol)
   Genes: mdxL and ycdG

3. Maltodextrin glucosidase (maltohexaose)
   H2O + Maltohexaose <-> D-Glucose + Maltopentaose  (cytosol)
   Genes: mdxL and ycdG

4. Maltodextrin glucosidase (maltotetraose)
   H2O + Maltotetraose <-> D-Glucose + Amylotriose  (cytosol)
   Genes: mdxL and ycdG

5. Maltodextrin glucosidase (maltoheptaose)
   H2O + Maltoheptaose <-> D-Glucose + Maltohexaose  (cytosol)
   Genes: mdxL and ycdG

6. Acetyl-CoA:maltose O-acetyltransferase, EC 2.3.1.79
   Acetyl-CoA + Maltose -> CoA + Acetyl-maltose  (cytosol)
   Genes: maa

7. D-Mannitol-1-phosphate:NAD+ 5-oxidoreductase, EC 1.1.1.17
   NAD + D-mannitol-1-phosphate <-> NADH + H+ + D-fructose-6-phosphate  (cytosol)
   Genes: mtlD

8. Arbutin 6-phosphate glucohydrolase, EC 3.2.1.86
   H2O + Arbutin-6P <-> D-glucose-6-phosphate + Quinol  (cytosol)
   Genes: licH and bglA and bglH and bglC

Subsystem: Alternate Carbon Metabolism